KBase model GCF_000164985.3: Fructose and mannose metabolism
Organism: Paenibacillus polymyxa SC2
9 reactions and 14 genes.
The model file names no subsystems; reactions are grouped by the subsystem or pathway that their identifiers have in BiGG, VMH, KEGG or MetaCyc, so a group may be only a fragment of its pathway.

1. ATP:D-fructose-1-phosphate 6-phosphotransferase (rxn01492_c0), EC 2.7.1.56
   ATP + D-fructose-1-phosphate <-> ADP + H+ + D-fructose-1,6-bisphosphate  (cytosol)
   Genes: PPSC2_RS52130 and PPSC2_RS37185

2. D-Fructose 1-phosphate D-glyceraldehyde-3-phosphate-lyase (rxn01870_c0), EC 4.1.2.13
   D-fructose-1-phosphate <-> Glycerone-phosphate + D-Glyceraldehyde  (cytosol)
   Genes: PPSC2_RS29420

3. L-Rhamnulose-1-phosphate lactaldehyde-lyase (rxn01621_c0), EC 4.1.2.19
   L-Rhamnulose 1-phosphate <-> Glycerone-phosphate + L-Lactaldehyde  (cytosol)
   Genes: PPSC2_RS40000 or PPSC2_RS53455

4. GDP-L-fucose:NADP+ 4-oxidoreductase (3,5-epimerizing) (rxn03962_c0), EC 1.1.1.271
   NADP + GDP-L-fucose <-> NADPH + H+ + GDP-4-dehydro-D-rhamnose  (cytosol)
   Genes: PPSC2_RS34630

5. L-Rhamnose ketol-isomerase (rxn01761_c0), EC 5.3.1.14
   L-Rhamnose <-> L-Rhamnulose  (cytosol)
   Genes: PPSC2_RS53450

6. ATP:L-rhamnulose 1-phosphotransferase (rxn02161_c0), EC 2.7.1.5
   ATP + L-Rhamnulose <-> ADP + H+ + L-Rhamnulose 1-phosphate  (cytosol)
   Genes: PPSC2_RS40010 and PPSC2_RS53445

7. D-Mannose 6-phosphate 1,6-phosphomutase (rxn01329_c0), EC 5.4.2.8
   D-mannose-6-phosphate <-> D-Mannose1-phosphate  (cytosol)
   Genes: PPSC2_RS51900

8. GDP:D-mannose-1-phosphate guanylyltransferase (rxn00640_c0), EC 2.7.7.22
   GDP + D-Mannose1-phosphate <-> Phosphate + GDP-mannose  (cytosol)
   Genes: PPSC2_RS34590 and PPSC2_RS48360 and PPSC2_RS40210

9. GDP-mannose 4,6-hydro-lyase (GDP-4-dehydro-6-deoxy-D-mannose-forming) (rxn00642_c0), EC 4.2.1.47
   GDP-mannose -> H2O + GDP-4-dehydro-D-rhamnose  (cytosol)
   Genes: PPSC2_RS34635

Genes: PPSC2_RS34635, PPSC2_RS52130, PPSC2_RS37185, PPSC2_RS40010, PPSC2_RS53445, PPSC2_RS29420, PPSC2_RS34590, PPSC2_RS48360, PPSC2_RS40210, PPSC2_RS34630, PPSC2_RS53450, PPSC2_RS40000, PPSC2_RS53455, PPSC2_RS51900